One subsystem of AGORA2 Campylobacter coli 1417, a genome-scale metabolic model of Campylobacter coli 1417, version 2.01: 5 reactions and 6 genes.

1. 1-Phosphatidyl-1D-Myo-Inositol-3, 4-Bisphosphate 4-Phosphohydrolase, EC 3.1.3.66
   Water + 1-phosphatidyl-1D-myo-inositol 3,4-bisphosphate(5-) => 1-phosphatidyl-1D-myo-inositol 3-phosphate(3-) + hydrogenphosphate  (cytosol)
   Genes: CCO37_RS07795

2. Inositol-1, 4, 5-Trisphosphate 3-Kinase
   ATP + 1D-myo-inositol 1,4,5-trisphosphate(6-) => ADP + proton + 1D-myo-inositol 1,3,4,5-tetrakisphosphate(8-)  (cytosol)
   Genes: WP_002810521.1 or CCO37_RS05185

3. Inositol-3, 4-Bisphosphate 4-Phosphatase, EC 3.1.3.66
   Water + 1D-myo-Inositol 3,4-bisphosphate => 1D-myo-inositol 3-phosphate(2-) + hydrogenphosphate  (cytosol)
   Genes: CCO37_RS07795

4. myo-Inositol-hexakisphosphate 6-phosphohydrolase
   Water + myo-inositol hexakisphosphate(12-) <=> myo-inositol 1,3,4,5,6-pentakisphosphate(10-) + hydrogenphosphate  (cytosol)
   Genes: CCO37_RS04405 or CCO37_RS03415

5. ATP:1-phosphatidyl-1D-myo-inositol-4-phosphate 5-phosphotransferase
   ATP + 1-phosphatidyl-1D-myo-inositol 4-phosphate(3-) <=> ADP + proton + phosphatidylinositol 4,5-bisphosphate  (cytosol)
   Genes: FOC43_RS05530

Subsystem: Inositol phosphate metabolism